Cardiolipin Biosynthesis CL(a-13:0/18:2(9Z,11Z)/i-20:0/i-21:0) (SMP0043587, PW044491)

Organism: Homo sapiens
Category: Disease

Summary:
Cardiolipin (CL) is an important component of the inner mitochondrial membrane where it constitutes about 20% of the total lipid composition. It is essential for the optimal function of numerous enzymes that are involved in mitochondrial energy metabolism. (Wikipedia) Cardiolipin biosynthesis occurs mainly in the mitochondria, but there also exists an alternative synthesis route for CDP-diacylglycerol that takes place in the endoplasmic reticulum. This second route may supplement this pathway. All membrane-localized enzymes are coloured dark green in the image. First, dihydroxyacetone phosphate (or glycerone phosphate) from glycolysis is used by the cytosolic enzyme glycerol-3-phosphate dehydrogenase [NAD(+)] to synthesize sn-glycerol 3-phosphate. Second, the mitochondrial outer membrane enzyme glycerol-3-phosphate acyltransferase esterifies an acyl-group to the sn-1 position of sn-glycerol 3-phosphate to form 1-acyl-sn-glycerol 3-phosphate (lysophosphatidic acid or LPA). Third, the enzyme 1-acyl-sn-glycerol-3-phosphate acyltransferase converts LPA into phosphatidic acid (PA or 1,2-diacyl-sn-glycerol 3-phosphate) by esterifying an acyl-group to the sn-2 position of the glycerol backbone. PA is then transferred to the inner mitochondrial membrane to continue cardiolipin synthesis. Fourth, magnesium-dependent phosphatidate cytidylyltransferase catalyzes the conversion of PA into CDP-diacylglycerol. Fifth, CDP-diacylglycerol--glycerol-3-phosphate 3-phosphatidyltransferase synthesizes phosphatidylglycerophosphate (PGP). Sixth, phosphatidylglycerophosphatase and protein-tyrosine phosphatase dephosphorylates PGP to form phosphatidylglycerol (PG). Last, cardiolipin synthase catalyzes the synthesis of cardiolipin by transferring a phosphatidyl group from a second CDP-diacylglycerol to PG. It requires a divalent metal cation cofactor. Newly synthesized cardiolipins undergo remodeling, a process carried out by the enzyme tafazzin. A mutated tafazzin gene disrupts this post-synthetic remodeling and causes Barth syndrome (BTHS), an X-linked human disease (PMID: 16973164). BTHS patients seem to lack acyl specificity and consequently, many potential cardiolipin species can exist (PMID: 16226238).

Reactions and transport:
1. NADH + Dihydroxyacetone phosphate + Hydrogen Ion => NAD + Glycerol 3-phosphate; catalysed by Glycerol-3-phosphate dehydrogenase [NAD(+)], cytoplasmic (GPD1)
2. Anteisotridecanoyl-CoA + Glycerol 3-phosphate => Coenzyme A + LPA(a-13:0/0:0); catalysed by Glycerol-3-phosphate acyltransferase 1, mitochondrial (GPAM)
3. LPA(a-13:0/0:0) + (9Z,11Z)-Octadecadienoyl-CoA => Coenzyme A + PA(a-13:0/18:2(9Z,11Z)); catalysed by 1-acyl-sn-glycerol-3-phosphate acyltransferase epsilon (AGPAT5)
4. Cytidine triphosphate + PA(a-13:0/18:2(9Z,11Z)) => CDP-DG(a-13:0/18:2(9Z,11Z)) + Pyrophosphate; catalysed by Phosphatidate cytidylyltransferase 2 (CDS2); EC 2.7.7.41
5. CDP-DG(a-13:0/18:2(9Z,11Z)) + Glycerol 3-phosphate => Cytidine monophosphate + PGP(a-13:0/18:2(9Z,11Z)); catalysed by CDP-diacylglycerol--glycerol-3-phosphate 3-phosphatidyltransferase, mitochondrial (PGS1); EC 2.7.8.5
6. Water + PGP(a-13:0/18:2(9Z,11Z)) => PG(a-13:0/18:2(9Z,11Z)) + Phosphate; catalysed by Phosphatidylglycerophosphatase and protein-tyrosine phosphatase 1 (PTPMT1)
7. PG(a-13:0/18:2(9Z,11Z)) + CDP-DG(i-20:0/i-21:0) => Cytidine monophosphate + CL(a-13:0/18:2(9Z,11Z)/i-20:0/i-21:0); catalysed by Cardiolipin synthase (CRLS1)

Linked pathways:
Glycolysis via Dihydroxyacetone phosphate

Proteins:
Phosphatidate cytidylyltransferase 2 (CDS2, O95674); Cardiolipin synthase (CRLS1, Q9UJA2); CDP-diacylglycerol--glycerol-3-phosphate 3-phosphatidyltransferase, mitochondrial (PGS1, Q32NB8); Glycerol-3-phosphate acyltransferase 1, mitochondrial (GPAM, Q9HCL2); Glycerol-3-phosphate dehydrogenase [NAD(+)], cytoplasmic (GPD1, P21695); Phosphatidylglycerophosphatase and protein-tyrosine phosphatase 1 (PTPMT1, Q8WUK0); 1-acyl-sn-glycerol-3-phosphate acyltransferase epsilon (AGPAT5, Q9NUQ2)

Metabolites:
(9Z,11Z)-Octadecadienoyl-CoA; Anteisotridecanoyl-CoA; CDP-DG(a-13:0/18:2(9Z,11Z)); CDP-DG(i-20:0/i-21:0); CL(a-13:0/18:2(9Z,11Z)/i-20:0/i-21:0); Coenzyme A; Cytidine monophosphate; Cytidine triphosphate; Dihydroxyacetone phosphate; Glycerol 3-phosphate; Hydrogen Ion; LPA(a-13:0/0:0); NAD; NADH; PA(a-13:0/18:2(9Z,11Z)); PG(a-13:0/18:2(9Z,11Z)); PGP(a-13:0/18:2(9Z,11Z)); Phosphate; Pyrophosphate; Water

References:
PMID 16678169, PMID 21173190, PMID 22409430, PMID 18238778, PMID 16460752, PMID 24549054, PMID 7772607, PMID 14702039, PMID 17974005